Cell wall biosynthesis in Bacteroides uniformis dnLKV2
Subsystem of AGORA2 Bacteroides uniformis dnLKV2, a genome-scale metabolic model of Bacteroides uniformis dnLKV2, version 2.01. It holds 39 reactions and 35 genes.

1. R07384 (CDPEAS)
   CMP + 2 H+ + Plasmenylethanolamine <-> 1-Alkenyl-2-acylglycerol + CDP-ethanolamine(1-)  (cytosol)
   Genes: C801_RS03715 or mraY [WP_005830392.1]

2. CDP-glycerol polyglycerophosphate glycerophosphotransferase (CDPGLYCGPT)
   N-Acetyl-beta-D-mannosaminyl-1,4-N-acetyl-D- glucosaminyldiphosphoundecaprenol + 45 CDPglycerol <-> 45 CMP + 45 H+ + Prenol-45n teichoic acid  (cytosol)
   Genes: (C801_RS01110 or C801_RS01060) and unknown gene

3. D-alanine-polyphosphoribitol ligase (ALAPGPL)
   45 D-alanine + 45 ATP + Prenol-45n teichoic acid -> 45 AMP + 45 H2O + 45 Diphosphate + Prenol-45n teichoic acid-alanine substituted  (cytosol)
   Genes: unknown genes and C801_RS03125

4. Ethanolamine ammonia-lyase (ETHAAL), EC 4.3.1.7
   Ethanolamine -> Acetaldehyde + Ammonium  (cytosol)
   Genes: purB [WP_005829591.1] or C801_RS19370

5. Ethanolamine phosphorylase (ETHAP), EC 4.99.1.-
   Ethanolamine + phosphate -> (2-Aminoethyl)phosphonate + Hydrogen peroxide  (cytosol)
   Genes: C801_RS13010

6. glutamine synthetase (uaaAgld) (GLNSP1), EC 6.3.1.2
   ATP + Ammonium + Undecaprenyl-diphospho-N-acetylmuramoyl-(N-acetylglucosamine)-L-alanyl-D-glutamyl-L-lysyl-D-alanyl-D-alanine -> ADP + H+ + phosphate + Undecaprenyl-diphospho-N-acetylmuramoyl-(N-acetylglucosamine)-L-alanyl-D-glutaminyl-L-lysyl-D-alanyl-D-alanine  (cytosol)
   Genes: C801_RS18030

7. dTDP-4-oxo-2,6-dideoxy-D-glucose 3,5-epimerase (ODDOGE)
   dTDP-4-oxo-2,6-dideoxy-D-glucose <-> dTDP-4-oxo-2,6-dideoxy-L-mannose  (cytosol)
   Genes: C801_RS14745

8. TDP-4-keto-6-deoxyhexose 3,4-isomerase (TDPKDOHI)
   dTDP-4-oxo-2,6-dideoxy-L-mannose <-> dTDP 1-ester with 2,6-dideoxy-L-erythro-hexopyranos-3-ulose  (cytosol)
   Genes: WP_016273754.1

9. dTDP-4-oxo-2,6-dideoxy-L-glucose epimerase (ODOGE)
   dTDP-4-oxo-2,6-dideoxy-alpha-D-glucose <-> dTDP-4-oxo-2,6-dideoxy-L-glucose  (cytosol)
   Genes: C801_RS14745

10. dTDP-4-oxo-6-deoxy-D-glucose isomerase (ODOGI)
   dTDP-4-dehydro-6-deoxy-alpha-D-glucose(2-) <-> dTDP-3-oxo-6-deoxy-alpha-D-glucose  (cytosol)
   Genes: WP_016273754.1

11. phosphoglucosamine mutase (PGAMT), EC 5.4.2.10
   D-Glucosamine 1-phosphate <-> D-Glucosamine 6-phosphate  (cytosol)
   Genes: 1235787.3.1822_3.peg

12. DTDP-4-Dehydrorhamnose 3, 5-Epimerase (TDPDRE), EC 5.1.3.13
   dTDP-4-dehydro-6-deoxy-alpha-D-glucose(2-) -> dTDP-4-dehydro-6-deoxy-L-mannose(2-)  (cytosol)
   Genes: WP_016273539.1 or WP_016273757.1 or C801_RS13895 or C801_RS12355

13. myristoyl-lipoteichoic acid synthesis (n=24), linked, N-acetylglucosamine substituted (TECA5S140), EC 2.7.8.-
   Myristoyllipoteichoic acid (n=24), linked, unsubstituted + 24 UDP-N-acetyl-alpha-D-glucosamine(2-) <-> 24 H+ + Myristoyllipoteichoic acid (n=24), linked, N-acetyl-D-glucosamine + 24 UDP  (cytosol)
   Genes: C801_RS13375 or C801_RS12885

14. palmitoyl-lipoteichoic acid synthesis (n=24), linked, N-acetylglucosamine substituted (TECA5S160), EC 2.7.8.-
   Palmitoyllipoteichoic acid (n=24), linked, unsubstituted + 24 UDP-N-acetyl-alpha-D-glucosamine(2-) <-> 24 H+ + Palmitoyllipoteichoic acid (n=24), linked, N-acetyl-D-glucosamine + 24 UDP  (cytosol)
   Genes: C801_RS13375 or C801_RS12885

15. stearoyl-lipoteichoic acid synthesis (n=24), linked, N-acetylglucosamine substituted (TECA5S180), EC 2.7.8.-
   Stearoyllipoteichoic acid (n=24), linked, unsubstituted + 24 UDP-N-acetyl-alpha-D-glucosamine(2-) <-> 24 H+ + Stearoyllipoteichoic acid (n=24), linked, N-acetyl-D-glucosamine + 24 UDP  (cytosol)
   Genes: C801_RS12885 or C801_RS13375

16. anteisopentadecanoyl-lipoteichoic acid synthesis (n=24), linked, N-acetylglucosamine substituted (TECA5SAI15), EC 2.7.8.-
   Anteisopentadecanoyllipoteichoic acid (n=24), linked, unsubstituted + 24 UDP-N-acetyl-alpha-D-glucosamine(2-) <-> Anteisopentadecanoyllipoteichoic acid (n=24), linked, N-acetyl-D-glucosamine + 24 H+ + 24 UDP  (cytosol)
   Genes: C801_RS13375 or C801_RS12885

17. anteisoheptadecanoyl-lipoteichoic acid synthesis (n=24), linked, N-acetylglucosamine substituted (TECA5SAI17), EC 2.7.8.-
   Anteisoheptadecanoyllipoteichoic acid (n=24), linked, unsubstituted + 24 UDP-N-acetyl-alpha-D-glucosamine(2-) <-> Anteisoheptadecanoyllipoteichoic acid (n=24), linked, N-acetyl-D-glucosamine + 24 H+ + 24 UDP  (cytosol)
   Genes: C801_RS13375 or C801_RS12885

18. isotetradecanoyl-lipoteichoic acid synthesis (n=24), linked, N-acetylglucosamine substituted (TECA5SI14), EC 2.7.8.-
   Isotetradecanoyllipoteichoic acid (n=24), linked, unsubstituted + 24 UDP-N-acetyl-alpha-D-glucosamine(2-) <-> 24 H+ + Isotetradecanoyllipoteichoic acid (n=24), linked, N-acetyl-D-glucosamine + 24 UDP  (cytosol)
   Genes: C801_RS13375 or C801_RS12885

19. isopentadecanoyl-lipoteichoic acid synthesis (n=24), linked, N-acetylglucosamine substituted (TECA5SI15), EC 2.7.8.-
   Isopentadecanoyllipoteichoic acid (n=24), linked, unsubstituted + 24 UDP-N-acetyl-alpha-D-glucosamine(2-) <-> 24 H+ + Isopentadecanoyllipoteichoic acid (n=24), linked, N-acetyl-D-glucosamine + 24 UDP  (cytosol)
   Genes: C801_RS13375 or C801_RS12885

20. isohexadecanoyl-lipoteichoic acid synthesis (n=24), linked, N-acetylglucosamine substituted (TECA5SI16), EC 2.7.8.-
   Isohexadecanoyllipoteichoic acid (n=24), linked, unsubstituted + 24 UDP-N-acetyl-alpha-D-glucosamine(2-) <-> 24 H+ + Isohexadecanoyllipoteichoic acid (n=24), linked, N-acetyl-D-glucosamine + 24 UDP  (cytosol)
   Genes: C801_RS12885 or C801_RS13375

21. isoheptadecanoyl-lipoteichoic acid synthesis (n=24), linked, N-acetylglucosamine substituted (TECA5SI17), EC 2.7.8.-
   Isoheptadecanoyllipoteichoic acid (n=24), linked, unsubstituted + 24 UDP-N-acetyl-alpha-D-glucosamine(2-) <-> 24 H+ + Isoheptadecanoyllipoteichoic acid (n=24), linked, N-acetyl-D-glucosamine + 24 UDP  (cytosol)
   Genes: C801_RS13375 or C801_RS12885

22. teichuronic acid n=45 unlinked GalNAc-GlcA repeated (TEICH45)
   45 UDP-N-acetyl-D-galactosamine(2-) + 45 UDP-D-glucuronate <-> 45 H+ + teichuronic acid (GlcA + GalNac, 45 repeating unit) + 45 UDP + 45 UMP  (cytosol)
   Genes: unknown genes and C801_RS14985 and unknown genes

23. UDP-N-acetylenolpyruvoylglucosamine reductase (UAPGR), EC 1.1.1.158
   H+ + NADPH + UDP-N-acetyl-3-O-(1-carboxyvinyl)-D-glucosamine -> NADP+ + UDP-N-acetylmuramate  (cytosol)
   Genes: C801_RS18525 or WP_016274343.1

24. UDP-N-acetylmuramoyl-L-alanine synthetase (UAMAS), EC 6.3.2.8
   L-alanine + ATP + UDP-N-acetylmuramate -> ADP + H+ + phosphate + UDP-N-acetylmuramoyl-L-alanine  (cytosol)
   Genes: C801_RS03695 or WP_016274409.1

25. UDP-N-acetylmuramoyl-L-alanyl-D-glutamate synthetase (UAMAGS), EC 6.3.2.9
   ATP + D-Glutamate + UDP-N-acetylmuramoyl-L-alanine -> ADP + H+ + phosphate + UDP-N-acetylmuramoyl-L-alanyl-D-glutamate  (cytosol)
   Genes: C801_RS03710 or WP_035457556.1

26. UDP-N-acetylmuramoyl-L-alanyl-D-glutamate:L-lysine ligase (AMAGLL)
   ATP + L-lysine + UDP-N-acetylmuramoyl-L-alanyl-D-glutamate <-> ADP + H+ + phosphate + UDP-N-acetylmuramoyl-L-alanyl-alpha-D-glutamyl-L-lysine  (cytosol)
   Genes: C801_RS05265 or WP_035457590.1

27. UDP-N-acetylmuramoyl-L-alanyl-D-glutamyl-meso-2,6-diaminopimelate synthetase (UAAGDS), EC 6.3.2.13
   meso-2,6-Diaminoheptanedioate + ATP + UDP-N-acetylmuramoyl-L-alanyl-D-glutamate -> ADP + H+ + phosphate + UDP-N-acetylmuramoyl-L-alanyl-D-gamma-glutamyl-meso-2,6-diaminopimelate  (cytosol)
   Genes: C801_RS03720

28. UDP-N-acetylmuramoyl-L-alanyl-D-glutamyl-meso-2,6-diaminopimeloyl-D-alanyl-D-alanine synthetase (UGMDDS), EC 6.3.2.15
   D-Alanyl-D-alanine + ATP + UDP-N-acetylmuramoyl-L-alanyl-D-gamma-glutamyl-meso-2,6-diaminopimelate -> ADP + H+ + phosphate + UDP-N-acetylmuramoyl-L-alanyl-D-glutamyl-meso-2,6-diaminopimeloyl-D-alanyl-D-alanine  (cytosol)

29. phospho-N-acetylmuramoyl-pentapeptide-transferase (meso-2,6-diaminopimelate) (PAPPT3), EC 2.7.8.13
   Undecaprenyl phosphate + UDP-N-acetylmuramoyl-L-alanyl-D-glutamyl-meso-2,6-diaminopimeloyl-D-alanyl-D-alanine -> Undecaprenyl-diphospho-N-acetylmuramoyl-L-alanyl-D-glutamyl-meso-2,6-diaminopimeloyl-D-alanyl-D-alanine + UMP  (cytosol)
   Genes: C801_RS03715 or mraY [WP_005830392.1]

30. UDP-N-acetylglucosamine-N-acetylmuramyl-(pentapeptide)pyrophosphoryl-undecaprenol N-acetylglucosamine transferase (UAGPT3), EC 2.4.1.227
   UDP-N-acetyl-alpha-D-glucosamine(2-) + Undecaprenyl-diphospho-N-acetylmuramoyl-L-alanyl-D-glutamyl-meso-2,6-diaminopimeloyl-D-alanyl-D-alanine -> H+ + Undecaprenyl-diphospho-N-acetylmuramoyl-(N-acetylglucosamine)-L-ala-D-glu-meso-2,6-diaminopimeloyl-D-ala-D-ala + UDP  (cytosol)
   Genes: C801_RS03700 or murG [WP_008662690.1]

31. glutamine synthetase (uaagmda) (GLNSP3), EC 6.3.1.2
   ATP + Ammonium + Undecaprenyl-diphospho-N-acetylmuramoyl-(N-acetylglucosamine)-L-ala-D-glu-meso-2,6-diaminopimeloyl-D-ala-D-ala -> ADP + H+ + phosphate + Undecaprenyl-diphospho-N-acetylmuramoyl-(N-acetylglucosamine)-L-alanyl-D-glutaminyl-meso-2,6-diaminopimeloyl-D-alanyl-D-alanine  (cytosol)
   Genes: C801_RS18030

32. Peptidoglycan subunit synthesis (PEPGLY)
   Peptidoglycan polymer (n-1 subunits) + H+ + Undecaprenyl-diphospho-N-acetylmuramoyl-(N-acetylglucosamine)-L-ala-D-glu-meso-2,6-diaminopimeloyl-D-ala-D-ala -> Peptidoglycan polymer (n subunits) + CO2 + Undecaprenyl diphosphate  (cytosol)

33. undecaprenyl-diphosphatase (UDCPDP), EC 3.6.1.27
   H2O + Undecaprenyl diphosphate -> H+ + phosphate + Undecaprenyl phosphate  (cytosol)
   Genes: C801_RS02215 or WP_016272228.1

34. UDP-N-acetylglucosamine:undecaprenylphosphate N-acetylglucosamine -1-phosphate transferase (ACGAMT), EC 2.7.8.33
   UDP-N-acetyl-alpha-D-glucosamine(2-) + Undecaprenyl phosphate -> UMP + Undecaprenyl diphospho N-acetyl-glucosamine  (cytosol)
   Genes: C801_RS13375 or C801_RS12885

35. phospho-N-acetylmuramoyl-pentapeptide-transferase (gamma-glutamate) (PAPPT2), EC 2.7.8.13
   UDP-N-acetylmuramoyl-L-alanyl-gamma-D-glutamyl-L-lysyl-D-alanyl-D-alanine + Undecaprenyl phosphate -> Undecaprenyl-diphospho-N-acetylmuramoyl-L-alanyl-gamma-D-glutamyl-L-lysyl-D-alanyl-D-alanine + UMP  (cytosol)
   Genes: mraY [WP_005830392.1] or C801_RS03715

36. UDP-N-acetylglucosamine-N-acetylmuramyl-(pentapeptide)pyrophosphoryl-undecaprenol N-acetylglucosamine transferase (UAGPT2), EC 2.4.1.227
   Undecaprenyl-diphospho-N-acetylmuramoyl-L-alanyl-gamma-D-glutamyl-L-lysyl-D-alanyl-D-alanine + UDP-N-acetyl-alpha-D-glucosamine(2-) -> H+ + Undecaprenyl-diphospho-N-acetylmuramoyl-(N-acetylglucosamine)-L-alanyl-gamma-D-glutamyl-L-lysyl-D-alanyl-D-alanine + UDP  (cytosol)
   Genes: murG [WP_008662690.1] or C801_RS03700

37. glutamine synthetase (uaaGgla) (GLNSP2), EC 6.3.1.2
   ATP + Ammonium + Undecaprenyl-diphospho-N-acetylmuramoyl-(N-acetylglucosamine)-L-alanyl-gamma-D-glutamyl-L-lysyl-D-alanyl-D-alanine -> ADP + H+ + phosphate + Undecaprenyl-diphospho-N-acetylmuramoyl-(N-acetylglucosamine)-L-alanyl-D-isoglutaminyl-L-lysyl-D-alanyl-D-alanine  (cytosol)
   Genes: C801_RS18030

38. Undecaprenyl diphosphate synthase (UDCPDPS), EC 2.5.1.31
   Farnesyl diphosphate + 8 Isopentenyl diphosphate -> 8 Diphosphate + Undecaprenyl diphosphate  (cytosol)
   Genes: C801_RS01680 or C801_RS04445

39. URFGTT, EC 2.1.1.-
   2-Octaprenyl-6-methoxy-1,4-benzoquinone + S-Adenosyl-L-methionine -> 2-Octaprenyl-3-methyl-6-methoxy-1,4-benzoquinone + S-Adenosyl-L-homocysteine + H+  (cytosol)
   Genes: 1235787.3.1038_13.peg